GCA_000742135.1 (dienerlab/2026_strain_course): benzoyl-CoA degradation I (aerobic)
Organism: an organism or community that the file does not name
42 reactions and 12 genes.

1. Succinyl-CoA:acetyl-CoA C-acyltransferase (rxn00598_c0), EC 2.3.1.16, 2.3.1.9
   CoA + 3-Oxoadipyl-CoA -> Acetyl-CoA + Succinyl-CoA  (cytosol)
   Genes: KN046818_1_1928 or KN046818_1_1992 or KN046818_1_2152 or KN046818_1_3325 or KN046818_1_3876 or KN046818_1_4821

2. (S)-3-Hydroxybutanoyl-CoA:NAD+ oxidoreductase (rxn01451_c0), EC 1.1.1.35
   NAD + (S)-3-Hydroxybutyryl-CoA <-> H+ + NADH + Acetoacetyl-CoA  (cytosol)
   Genes: KN046818_1_1926 or KN046818_1_3877 or KN046818_1_4167 or KN046818_1_4822

3. 3-Hydroxypropionyl-CoA hydro-lyase (rxn02181_c0), EC 4.2.1.17
   3-Hydroxypropanoyl-CoA <-> H2O + Acrylyl-CoA  (cytosol)
   Genes: KN046818_1_1924 or KN046818_1_1925 or KN046818_1_3877 or KN046818_1_4822

4. 3-Hydroxyisopentyl-CoA hydro-lyase (rxn02888_c0), EC 4.2.1.17
   3-Hydroxyisovaleryl-CoA <-> H2O + H+ + Dimethylacryloyl-CoA  (cytosol)
   Genes: KN046818_1_1924 or KN046818_1_1925 or KN046818_1_3877 or KN046818_1_4822

5. (S)-3-Hydroxydodecanoyl-CoA hydro-lyase (rxn02911_c0), EC 4.2.1.17
   (S)-3-Hydroxydodecanoyl-CoA <-> H2O + (2E)-Dodecenoyl-CoA  (cytosol)
   Genes: KN046818_1_1924 or KN046818_1_1925 or KN046818_1_3877 or KN046818_1_4822

6. (2S,3S)-3-Hydroxy-2-methylbutanoyl-CoA hydro-liase (rxn02934_c0), EC 4.2.1.17
   2-methyl-3-hydroxy-butyryl-CoA <-> H2O + Tiglyl-CoA  (cytosol)
   Genes: KN046818_1_1924 or KN046818_1_1925 or KN046818_1_3877 or KN046818_1_4822

7. Enoyl-CoA-hydratase-1 (rxn13450_c0), EC 4.2.1.17
   H2O + H+ + Tiglyl-CoA <-> 3-Hydroxy-2-methyl-butyryl-CoA  (cytosol)
   Genes: KN046818_1_1924 or KN046818_1_1925 or KN046818_1_3877 or KN046818_1_4822

8. (S)-3-Hydroxyisobutyryl-CoA hydro-lyase (rxn02949_c0), EC 4.2.1.17
   H2O + Methacrylyl-CoA <-> (S)-3-Hydroxyisobutyryl-CoA  (cytosol)
   Genes: KN046818_1_1924 or KN046818_1_1925 or KN046818_1_3877 or KN046818_1_4822

9. (S)-3-Hydroxyhexadecanoyl-CoA:NAD+ oxidoreductase (rxn03239_c0), EC 1.1.1.35
   NAD + (S)-3-Hydroxyhexadecanoyl-CoA <-> H+ + NADH + 3-Oxopalmitoyl-CoA  (cytosol)
   Genes: KN046818_1_1926 or KN046818_1_3877 or KN046818_1_4167 or KN046818_1_4822

10. (S)-3-Hydroxyhexadecanoyl-CoA hydro-lyase (rxn03240_c0), EC 4.2.1.17
   (S)-3-Hydroxyhexadecanoyl-CoA <-> H2O + (2E)-Hexadecenoyl-CoA  (cytosol)
   Genes: KN046818_1_1924 or KN046818_1_1925 or KN046818_1_3877 or KN046818_1_4822

11. (S)-3-Hydroxydodecanoyl-CoA:NAD+ oxidoreductase (rxn03242_c0), EC 1.1.1.35
   NAD + (S)-3-Hydroxydodecanoyl-CoA <-> H+ + NADH + 3-Oxododecanoyl-CoA  (cytosol)
   Genes: KN046818_1_1926 or KN046818_1_3877 or KN046818_1_4167 or KN046818_1_4822

12. (S)-Hydroxydecanoyl-CoA:NAD+ oxidoreductase (rxn03244_c0), EC 1.1.1.35
   NAD + (S)-Hydroxydecanoyl-CoA <-> H+ + NADH + 3-Oxodecanoyl-CoA  (cytosol)
   Genes: KN046818_1_1926 or KN046818_1_3877 or KN046818_1_4167 or KN046818_1_4822

13. (S)-Hydroxydecanoyl-CoA hydro-lyase (rxn03245_c0), EC 4.2.1.17
   (S)-Hydroxydecanoyl-CoA <-> H2O + (2E)-Decenoyl-CoA  (cytosol)
   Genes: KN046818_1_1924 or KN046818_1_1925 or KN046818_1_3877 or KN046818_1_4822

14. (S)-Hydroxyoctanoyl-CoA:NAD+ oxidoreductase (rxn03246_c0), EC 1.1.1.35
   NAD + (S)-Hydroxyoctanoyl-CoA <-> H+ + NADH + 3-Oxooctanoyl-CoA  (cytosol)
   Genes: KN046818_1_1926 or KN046818_1_3877 or KN046818_1_4167 or KN046818_1_4822

15. (S)-Hydroxyoctanoyl-CoA hydro-lyase (rxn03247_c0), EC 4.2.1.17
   (S)-Hydroxyoctanoyl-CoA <-> H2O + (2E)-Octenoyl-CoA  (cytosol)
   Genes: KN046818_1_1924 or KN046818_1_1925 or KN046818_1_3877 or KN046818_1_4822

16. (S)-Hydroxyhexanoyl-CoA:NAD+ oxidoreductase (rxn03249_c0), EC 1.1.1.35
   NAD + (S)-Hydroxyhexanoyl-CoA <-> H+ + NADH + 3-Oxohexanoyl-CoA  (cytosol)
   Genes: KN046818_1_1926 or KN046818_1_3877 or KN046818_1_4167 or KN046818_1_4822

17. (S)-Hydroxyhexanoyl-CoA hydro-lyase (rxn03250_c0), EC 4.2.1.17
   (S)-Hydroxyhexanoyl-CoA <-> H2O + (2E)-Hexenoyl-CoA  (cytosol)
   Genes: KN046818_1_1924 or KN046818_1_1925 or KN046818_1_3877 or KN046818_1_4822

18. 3alpha,7alpha,24-trihydroxy-5beta-cholestanoyl-CoA:NAD+ oxidoreductase (rxn03287_c0), EC 1.1.1.35
   NAD + 3alpha,7alpha,24-Trihydroxy-5beta-cholestanoyl-CoA <-> H+ + NADH + 3alpha,7alpha-Dihydroxy-5beta-24-oxocholestanoyl-CoA  (cytosol)
   Genes: KN046818_1_1926 or KN046818_1_3877 or KN046818_1_4167 or KN046818_1_4822

19. 3alpha,7alpha,12alpha,24-tetrahydroxy-5beta-cholestanoyl-CoA:NAD+ oxidoreductase (rxn03289_c0), EC 1.1.1.35
   NAD + 3alpha,7alpha,12alpha,24-Tetrahydroxy-5beta-cholestanoyl-CoA <-> H+ + NADH + 3alpha,7alpha,12alpha-Trihydroxy-5beta-24-oxocholestanoyl-CoA  (cytosol)
   Genes: KN046818_1_1926 or KN046818_1_3877 or KN046818_1_4167 or KN046818_1_4822

20. 3alpha,7alpha,12alpha,24-tetrahydroxy-5beta-cholestanoyl-CoA:NAD+ oxidoreductase (rxn15495_c0), EC 1.1.1.35
   NAD + (24R,25R)-3alpha,7alpha,12alpha,24-Tetrahydroxy-5beta-cholestan-26- oyl-CoA <-> H+ + NADH + 3alpha,7alpha,12alpha-Trihydroxy-5beta-24-oxocholestanoyl-CoA  (cytosol)
   Genes: KN046818_1_1926 or KN046818_1_3877 or KN046818_1_4167 or KN046818_1_4822

21. (3S)-3-Hydroxyacyl-CoA:NAD+ oxidoreductase (rxn03860_c0), EC 1.1.1.35
   NAD + (Hydroxymethylphenyl)succinyl-CoA <-> H+ + NADH + Benzoylsuccinyl-CoA  (cytosol)
   Genes: KN046818_1_1926 or KN046818_1_3877 or KN046818_1_4167 or KN046818_1_4822

22. cis-2-Methyl-5-isopropylhexa-2,5-dienoyl-CoA hydro-lyase (rxn04274_c0), EC 4.2.1.17
   H2O + cis-2-Methyl-5-isopropylhexa-2,5-dienoyl-CoA <-> 3-Hydroxy-2,6-dimethyl-5-methylene-heptanoyl-CoA  (cytosol)
   Genes: KN046818_1_1924 or KN046818_1_1925 or KN046818_1_3877 or KN046818_1_4822

23. trans-2-Methyl-5-isopropylhexa-2,5-dienoyl-CoA hydro-lyase (rxn04275_c0), EC 4.2.1.17
   H2O + trans-2-Methyl-5-isopropylhexa-2,5-dienoyl-CoA <-> 3-Hydroxy-2,6-dimethyl-5-methylene-heptanoyl-CoA  (cytosol)
   Genes: KN046818_1_1924 or KN046818_1_1925 or KN046818_1_3877 or KN046818_1_4822

24. (S)-3-hydroxyacyl-CoA:NAD+ oxidoreductase (rxn04750_c0), EC 1.1.1.35
   H+ + NADH + 3-Oxoadipyl-CoA -> NAD + (3S)-3-Hydroxyadipyl-CoA  (cytosol)
   Genes: KN046818_1_1926 or KN046818_1_3877 or KN046818_1_4167 or KN046818_1_4822

25. (3S)-3-hydroxyacyl-CoA hydro-lyase (rxn04751_c0), EC 4.2.1.17
   H2O + 5-Carboxy-2-pentenoyl-CoA <-> H+ + (3S)-3-Hydroxyadipyl-CoA  (cytosol)
   Genes: KN046818_1_1924 or KN046818_1_1925 or KN046818_1_3877 or KN046818_1_4822

26. (3S)-3-Hydroxyacyl-CoA:NAD+ oxidoreductase (rxn06037_c0), EC 1.1.1.35
   NAD + (S)-3-Hydroxyacyl-CoA <-> H+ + NADH + 3-Oxoacyl-CoA  (cytosol)
   Genes: KN046818_1_1926 or KN046818_1_3877 or KN046818_1_4167 or KN046818_1_4822

27. (3S)-3-Hydroxyacyl-CoA hydro-lyase (rxn06216_c0), EC 4.2.1.17
   (S)-3-Hydroxyacyl-CoA <-> H2O + trans-2-Enoyl-CoA  (cytosol)
   Genes: KN046818_1_1924 or KN046818_1_1925 or KN046818_1_3877 or KN046818_1_4822

28. (3R)-3-Hydroxyacyl-CoA hydro-lyase (rxn06347_c0), EC 4.2.1.17
   (R)-3-Hydroxyacyl-CoA <-> H2O + cis-2,3-Dehydroacyl-CoA  (cytosol)
   Genes: KN046818_1_1924 or KN046818_1_1925 or KN046818_1_3877 or KN046818_1_4822

29. (S)-3-Hydroxytetradecanoyl-CoA:NAD+ oxidoreductase (rxn06777_c0), EC 1.1.1.35
   H+ + NADH + 3-Oxotetradecanoyl-CoA -> NAD + (S)-3-Hydroxytetradecanoyl-CoA  (cytosol)
   Genes: KN046818_1_1926 or KN046818_1_3877 or KN046818_1_4167 or KN046818_1_4822

30. (S)-3-Hydroxytetradecanoyl-CoA hydro-lyase (rxn03241_c0), EC 4.2.1.17
   (S)-3-Hydroxytetradecanoyl-CoA <-> H2O + (2E)-Tetradecenoyl-CoA  (cytosol)
   Genes: KN046818_1_1924 or KN046818_1_1925 or KN046818_1_3877 or KN046818_1_4822

31. rxn07679 (rxn07679_c0), EC 4.2.1.17
   3-Hydroxy-OPC8-CoA <-> H2O + trans-2-Enoyl-OPC8-CoA  (cytosol)
   Genes: KN046818_1_1924 or KN046818_1_1925 or KN046818_1_3877 or KN046818_1_4822

32. rxn07680 (rxn07680_c0), EC 1.1.1.35
   NAD + 3-Hydroxy-OPC8-CoA <-> H+ + NADH + 3-Oxo-OPC8-CoA  (cytosol)
   Genes: KN046818_1_1926 or KN046818_1_3877 or KN046818_1_4167 or KN046818_1_4822

33. rxn07683 (rxn07683_c0), EC 4.2.1.17
   3-Hydroxy-OPC6-CoA <-> H2O + trans-2-Enoyl-OPC6-CoA  (cytosol)
   Genes: KN046818_1_1924 or KN046818_1_1925 or KN046818_1_3877 or KN046818_1_4822

34. rxn07684 (rxn07684_c0), EC 1.1.1.35
   NAD + 3-Hydroxy-OPC6-CoA <-> H+ + NADH + 3-Oxo-OPC6-CoA  (cytosol)
   Genes: KN046818_1_1926 or KN046818_1_3877 or KN046818_1_4167 or KN046818_1_4822

35. rxn07687 (rxn07687_c0), EC 4.2.1.17
   3-Hydroxy-OPC4-CoA <-> H2O + trans-2-Enoyl-OPC4-CoA  (cytosol)
   Genes: KN046818_1_1924 or KN046818_1_1925 or KN046818_1_3877 or KN046818_1_4822

36. rxn07688 (rxn07688_c0), EC 1.1.1.35
   NAD + 3-Hydroxy-OPC4-CoA <-> H+ + NADH + 3-Oxo-OPC4-CoA  (cytosol)
   Genes: KN046818_1_1926 or KN046818_1_3877 or KN046818_1_4167 or KN046818_1_4822

37. 3-hydroxy-5-methylhex-4-enoyl-CoA hydro-lyase (rxn07882_c0), EC 4.2.1.17
   H2O + (2E)-5-Methylhexa-2,4-dienoyl-CoA <-> 3-Hydroxy-5-methylhex-4-enoyl-CoA  (cytosol)
   Genes: KN046818_1_1924 or KN046818_1_1925 or KN046818_1_3877 or KN046818_1_4822

38. 3-hydroxy-5-methylhex-4-enoyl-CoA:NAD+ oxidoreductase (rxn07883_c0), EC 1.1.1.35
   NAD + 3-Hydroxy-5-methylhex-4-enoyl-CoA <-> H+ + NADH + 5-Methyl-3-oxo-4-hexenoyl-CoA  (cytosol)
   Genes: KN046818_1_1926 or KN046818_1_3877 or KN046818_1_4167 or KN046818_1_4822

39. 3-hydroxyacyl-CoA dehydratase (3-hydroxyoctadecanoyl-CoA) (rxn08413_c0), EC 4.2.1.17
   (S)-3-Hydroxyoctadecanoyl-CoA <-> H2O + (2E)-Octadecenoyl-CoA  (cytosol)
   Genes: KN046818_1_1924 or KN046818_1_1925 or KN046818_1_3877 or KN046818_1_4822

40. 3-hydroxyacyl-CoA dehydrogenase (3-oxooctadecanoyl-CoA) (rxn08700_c0), EC 1.1.1.35
   NAD + (S)-3-Hydroxyoctadecanoyl-CoA -> H+ + NADH + 3-Oxostearoyl-CoA  (cytosol)
   Genes: KN046818_1_1926 or KN046818_1_3877 or KN046818_1_4167 or KN046818_1_4822

41. Enoyl-CoA hydratase (rxn11152_c0), EC 4.2.1.17
   H2O + H+ + Methacrylyl-CoA <-> 3-Hydroxyisobutyryl-CoA  (cytosol)
   Genes: KN046818_1_1924 or KN046818_1_1925 or KN046818_1_3877 or KN046818_1_4822

42. 3-Hydroxy-2-methylpropanoate:NAD+ oxidoreductase (rxn15510_c0), EC 1.1.1.35
   NAD + (2R)-3-hydroxy-2-methylpropanoate <-> H+ + NADH + (2S)-2-methyl-3-oxopropanoate  (cytosol)
   Genes: KN046818_1_1926 or KN046818_1_3877 or KN046818_1_4167 or KN046818_1_4822

Genes: KN046818_1_1928, KN046818_1_1992, KN046818_1_2152, KN046818_1_3325, KN046818_1_3876, KN046818_1_4821, KN046818_1_1926, KN046818_1_3877, KN046818_1_4167, KN046818_1_4822, KN046818_1_1924, KN046818_1_1925